One subsystem of KBase model GCF_000195275.1, a genome-scale metabolic model of Treponema succinifaciens DSM 2489: 7 reactions and 3 genes.
The model file names no subsystems; reactions are grouped by the subsystem or pathway that their identifiers have in BiGG, VMH, KEGG or MetaCyc, so a group may be only a fragment of its pathway.

reaction | equation | compartment | EC | gene rule | PMID
4-hydroxy-2-oxoglutarate glyoxylate-lyase (pyruvate-forming) | 4-Hydroxy-2-oxoglutarate <=> Pyruvate + Glyoxalate | cytosol | 4.1.3.16, 4.1.3.42 | eda | -
aldehyde dehydrogenase (glyoxylate, NAD) | H2O + NAD + Glyoxalate <=> NADH + 2 H+ + Oxalate | cytosol | - | TRESU_RS00790 | -
isocitrate glyoxylate-lyase (succinate-forming) | Succinate + Glyoxalate => Isocitrate | cytosol | 4.1.3.1 | - | -
2-Phosphoglycolate phosphohydrolase | H2O + 2-Phosphoglycolate => Phosphate + Glycolate | cytosol | 3.1.3.18 | TRESU_RS04970 | -
glycolaldehyde:NAD+ oxidoreductase | H2O + NAD + Glycolaldehyde => NADH + 2 H+ + Glycolate | cytosol | 1.2.1.21 | - | -
glycine synthase | NADH + CO2 + NH3 + 5-10-Methylenetetrahydrofolate => NAD + Glycine + Tetrahydrofolate | cytosol | 1.4.4.2, 1.8.1.4, 2.1.2.10 | - | -
Formate:NAD+ oxidoreductase | NAD + Formate => NADH + CO2 | cytosol | 1.17.1.9, 1.2.1.2 | - | -

Genes: TRESU_RS00790, eda, TRESU_RS04970

Subsystem: Glyoxylate and dicarboxylate metabolism